One subsystem of 2702.459 (emmamglass/bacterialvaginosis_interactions), a genome-scale metabolic model of Gardnerella vaginalis: 5 reactions and 6 genes.
The model file names no subsystems; reactions are grouped by the subsystem or pathway that their identifiers have in BiGG, VMH, KEGG or MetaCyc, so a group may be only a fragment of its pathway.
Gene identifiers with a prefix, such as vir:X953_15095, appear to be sequence matches in KEGG and can belong to other species.

reaction | equation | compartment | EC | gene rule | PMID
Sulfatide sulfohydrolase | Sulfatide + H2O <=> Sulfate + Cerebroside + H+ | cytosol | 3.1.6.1, 3.1.6.8 | vir:X953_15095 | -
R06099 | LacCer + H2O <=> alpha-D-Galactose + Glucocerebroside | cytosol | 3.2.1.23 | alus:STSP2_02529 or bbi:BBIF_0507 or stv:V470_03170 or lrs:PX52LOC_03356 or bbp:BBPR_0482 | -
D-3-Oxosphinganine Reductase | Sphinganine + NADP <=> 3-Dehydrosphinganine + NADPH + H+ | cytosol | 1.1.1.102 | - | -
Palmitoyl-CoA:L-serine C-palmitoyltransferase (decarboxylating) | L-Serine + H+ + Palmitoyl-CoA <=> 3-Dehydrosphinganine + CoA + CO2 | cytosol | 2.3.1.50 | - | -
ATP:sphinganine 1-phosphotransferase | Sphinganine + ATP <=> Sphinganine 1-phosphate + ADP + H+ | cytosol | 2.7.1.91 | - | -

Subsystem: Sphingolipid metabolism